Pathway: Porphyrin metabolism - Arthrobacter sp. UKPF54-2
KEGG pathway artu00860
Organism: Arthrobacter sp. UKPF54-2 (Prokaryotes > Bacteria > Actinomycetota > Arthrobacter)
Projected from a reference pathway through KEGG orthologs, so not all of it need apply to this organism.
Only part of this genome's gene assignments is listed here.
Class: Metabolism > Metabolism of cofactors and vitamins

[Siroheme biosynthesis, glutamyl-tRNA => siroheme (module M00846, partly present)]
1. L-Glutamyl-tRNA(Glu) => (S)-4-Amino-5-oxopentanoate. Reaction R04109.
2. (S)-4-Amino-5-oxopentanoate => 5-Aminolevulinate. 5-Aminolevulinate <=> (S)-4-Amino-5-oxopentanoate (R02272, EC 5.4.3.8). Catalysed by glutamate-1-semialdehyde 2,1-aminomutase: hemL (E7Y32_10370).
3. 5-Aminolevulinate => Porphobilinogen. 2 5-Aminolevulinate <=> Porphobilinogen + 2 H2O (R00036, EC 4.2.1.24). Catalysed by porphobilinogen synthase: hemB (E7Y32_10360).
4. Porphobilinogen => Hydroxymethylbilane. 4 Porphobilinogen + H2O <=> Hydroxymethylbilane + 4 Ammonia (R00084, EC 2.5.1.61). Catalysed by hydroxymethylbilane synthase: hemC (E7Y32_10350).
5. Hydroxymethylbilane => Uroporphyrinogen III. Hydroxymethylbilane <=> Uroporphyrinogen III + H2O (R03165, EC 4.2.1.75). Catalysed by uroporphyrinogen III methyltransferase / synthase: E7Y32_10355.
6. Uroporphyrinogen III => Precorrin 2. 2 S-Adenosyl-L-methionine + Uroporphyrinogen III <=> 2 S-Adenosyl-L-homocysteine + Precorrin 2 (R03194, EC 2.1.1.107). Catalysed by uroporphyrin-III C-methyltransferase / precorrin-2 dehydrogenase / sirohydrochlorin ferrochelatase: cobA (E7Y32_08685); uroporphyrin-III C-methyltransferase: cobA (E7Y32_00585); uroporphyrinogen III methyltransferase / synthase: E7Y32_10355.
7. Precorrin 2 => Sirohydrochlorin. Precorrin 2 + NAD+ <=> Sirohydrochlorin + NADH + H+ (R03947, EC 1.3.1.76). Catalysed by uroporphyrin-III C-methyltransferase / precorrin-2 dehydrogenase / sirohydrochlorin ferrochelatase: cobA.
8. Sirohydrochlorin => Siroheme. Siroheme + 2 H+ <=> Fe2+ + Sirohydrochlorin (R02864, EC 4.99.1.4). Catalysed by uroporphyrin-III C-methyltransferase / precorrin-2 dehydrogenase / sirohydrochlorin ferrochelatase: cobA.

[Heme biosynthesis, plants and bacteria, glutamate => heme (module M00121, partly present)]
1. L-Glutamate => L-Glutamyl-tRNA(Glu). Reaction R05578.
2. L-Glutamyl-tRNA(Glu) => (S)-4-Amino-5-oxopentanoate. Reaction R04109.
3. (S)-4-Amino-5-oxopentanoate => 5-Aminolevulinate. Reaction R02272 (hemL), as in step 2 of module M00846.
4. 5-Aminolevulinate => Porphobilinogen. Reaction R00036 (hemB), as in step 3 of module M00846.
5. Porphobilinogen => Hydroxymethylbilane. Reaction R00084 (hemC), as in step 4 of module M00846.
6. Hydroxymethylbilane => Uroporphyrinogen III. Reaction R03165 (E7Y32_10355), as in step 5 of module M00846.
7. Uroporphyrinogen III => Coproporphyrinogen III. Uroporphyrinogen III <=> Coproporphyrinogen III + 4 CO2 (R03197, EC 4.1.1.37). Catalysed by uroporphyrinogen decarboxylase: hemE (E7Y32_10325).
8. Coproporphyrinogen III => Protoporphyrinogen IX. Reaction R03220 or R06895.
9. Protoporphyrinogen IX => Protoporphyrin. Protoporphyrinogen IX + 3 Oxygen <=> Protoporphyrin + 3 Hydrogen peroxide (R03222, EC 1.3.3.4). Catalysed by protoporphyrinogen/coproporphyrinogen III oxidase: hemG (E7Y32_10330).
10. Protoporphyrin => Heme. Reaction R00310.

[Further reactions]
- Coproporphyrinogen III => Coproporphyrin III. Coproporphyrinogen III + 3 Oxygen <=> Coproporphyrin III + 3 Hydrogen peroxide (R04178, EC 1.3.3.15). Catalysed by protoporphyrinogen/coproporphyrinogen III oxidase: hemG.
- Uroporphyrinogen I => Coproporphyrinogen I. Uroporphyrinogen I <=> Coproporphyrinogen I + 4 CO2 (R04972, EC 4.1.1.37). Catalysed by uroporphyrinogen decarboxylase: hemE.
- Heme => Heme O. Heme + H2O + trans,trans-Farnesyl diphosphate <=> Heme O + Diphosphate (R07411, EC 2.5.1.141). Catalysed by heme o synthase: E7Y32_13890.
